Reactions with no subsystem in Porphyromonas uenonis 60-3
Subsystem of AGORA 1.03 Porphyromonas uenonis 60-3, a genome-scale metabolic model of Porphyromonas uenonis 60-3. It holds 5 reactions and 10 genes.

1. ATP synthase (four protons for one ATP) (ATPS4r), EC 3.6.3.14
   ADP [cytosol] + 4 H+ [extracellular space] + phosphate [cytosol] <=> ATP [cytosol] + H2O [cytosol] + 3 H+ [cytosol]
   Genes: 596327.3.peg.1439 and 596327.3.peg.1440 and 596327.3.peg.1441 and 596327.3.peg.1442 and 596327.3.peg.1443 and 596327.3.peg.1444 and 596327.3.peg.1445

2. cytochrome oxidase bd (ubiquinol-8: 2 protons) (CYTBD)
   2 H+ [cytosol] + 0.5 O2 [cytosol] + Ubiquinol-8 [cytosol] => H2O [cytosol] + 2 H+ [extracellular space] + Ubiquinone-8 [cytosol]
   Genes: 596327.3.peg.359 and 596327.3.peg.360

3. cytochrome oxidase bd (menaquinol-8: 2 protons) (CYTBD2)
   2 H+ [cytosol] + Menaquinol 8 [cytosol] + 0.5 O2 [cytosol] => H2O [cytosol] + 2 H+ [extracellular space] + Menaquinone 8 [cytosol]
   Genes: 596327.3.peg.359 and 596327.3.peg.360

4. biomass368
   0.0030965 10-Formyltetrahydrofolate + 0.0030965 2-Demethylmenaquinone 8 + 0.0030965 5-Methyltetrahydrofolate + 0.0030965 acyl carrier protein + 0.025011 Peptidoglycan polymer (n subunits) + 0.0030965 Adenosylcobalamin + 0.42793 L-alanine + 0.0030965 S-Adenosyl-L-methionine + 0.2467 L-argininium(1+) + 0.20083 L-asparagine + 0.20083 L-aspartate(1-) + 40.1102 ATP + 0.0030965 calcium(2+) + 0.0030965 Chloride + 0.010648 cardiolipin (tetraoctadecanoyl, n-C18:0) + 0.010648 cardiolipin (14-methyl-hexadecanoyl, anteiso-C17) + 0.010648 cardiolipin (15-methyl-hexadecanoyl, iso-C17) + 0.0030965 CoA + 0.0030965 Co2+ + 0.025011 core oligosaccharide lipid A + 0.084104 CTP + 0.0030965 Cu2+ + 0.076146 L-cysteine + 0.015233 dATP + 0.016807 dCTP + 0.016807 dGTP + DNA replication + 0.015233 dTTP + 0.0030965 FAD + 0.0030965 Fe2+ + 0.0030965 Fe3+ + 0.21909 L-glutamine + 0.21909 L-glutamate(1-) + 0.50987 Glycine + 0.0030965 Reduced glutathione + 0.13541 GTP + 35.5403 H2O + 0.079264 L-histidine + 0.2418 L-isoleucine + 0.0030965 potassium + 0.37539 L-leucine + 0.28544 L-lysinium(1+) + 0.1278 L-methionine + 0.0030965 magnesium + 0.0030965 Mn2+ + 0.0030965 Menaquinone 8 + 0.0030965 NAD+ + 0.0030965 NADP+ + 0.010648 phosphatidylethanolamine (dioctadecanoyl, n-C18:0) + 0.010648 Phosphatidylethanolamine (14-methyl-hexadecanoyl, anteiso-C17) + 0.010648 Phosphatidylethanolamine (15-methyl-hexadecanoyl, iso-C17) + 0.010648 Phosphatidylglycerol (dioctadecanoyl, n-C18:0) + 0.010648 Phosphatidylglycerol (14-methyl-hexadecanoyl, anteiso-C17) + 0.010648 Phosphatidylglycerol (15-methyl-hexadecanoyl, iso-C17) + 0.15452 L-phenylalanine + 0.0030965 Protoheme + 0.18435 L-proline + Protein biosynthesis + 0.0030965 Putrescine + 0.0030965 Pyridoxal 5-phosphate + 0.0030965 Ubiquinone-8 + 0.0030965 Riboflavin + RNA transcription + 0.17946 L-serine + 0.0030965 Siroheme + 0.0030965 sulfate + 0.0030965 Spermidine + 0.0030965 5,6,7,8-Tetrahydrofolate + 0.0030965 Thiamine diphosphate + 0.21107 L-threonine + 0.047202 L-tryptophan + 0.12068 L-tyrosine + 0.025011 Undecaprenyl diphosphate + 0.090832 UTP + 0.35223 L-valine + 0.0030965 Zinc => 0.025011 Peptidoglycan polymer (n-1 subunits) + 40 ADP + 0.0030965 apoprotein + Produced biomass + 0.0030965 Cobinamide + 0.0030965 5,6-Dimethylbenzimidazole + 40 H+ + 39.9969 phosphate + 0.4846 Diphosphate  (cytosol)

5. hydrogenase (ubiquinone-8: 2 protons) (HYD1)
   Hydrogen [cytosol] + 2 H+ [cytosol] + Ubiquinone-8 [cytosol] => 2 H+ [extracellular space] + Ubiquinol-8 [cytosol]
   Genes: g.2611.peg.1026